2702.454 (emmamglass/bacterialvaginosis_interactions): Vitamin B6 metabolism
Organism: Gardnerella vaginalis
4 reactions and 2 genes.
The model file names no subsystems; reactions are grouped by the subsystem or pathway that their identifiers have in BiGG, VMH, KEGG or MetaCyc, so a group may be only a fragment of its pathway.
Identifiers like gvg:HMPREF0421_20336 are KEGG genes, often of other species, which seem to stand in for this genome's matching genes.

reaction | equation | compartment | EC | gene rule | PMID
rxn38275_c: PYRIDOXINE-4-DEHYDROGENASE-RXN | Pyridoxol + NADP <-> Pyridoxal + NADPH + H+ | cytosol | 1.1.1.65 | gvg:HMPREF0421_20336 | -
rxn00124_c: ATP:pyridoxal 5'-phosphotransferase | ATP + Pyridoxal <-> Pyridoxal phosphate + ADP + H+ | cytosol | 2.7.1.35 | - | -
rxn03446_c: O-Phospho-4-hydroxy-L-threonine phospho-lyase (adding water) | 4-(Phosphonooxy)-threonine + H2O -> 4-Hydroxy-L-threonine + Phosphate | cytosol | 4.2.3.1 | gvh:HMPREF9231_0704 | -
rxn05144_c: Pyridoxal 5-Phosphate Synthase | L-Glutamine + Glyceraldehyde3-phosphate + D-Ribulose5-phosphate -> 3 H2O + Phosphate + Pyridoxal phosphate + L-Glutamate + H+ | cytosol | - | - | -